One subsystem of 191610.3 (emmamglass/ProbioticsAndWomensHealth), a genome-scale metabolic model of Corynebacterium atypicum: 4 reactions and 4 genes.
The model file names no subsystems; reactions are grouped by the subsystem or pathway that their identifiers have in BiGG, VMH, KEGG or MetaCyc, so a group may be only a fragment of its pathway.
The model names genes by KEGG entries, such as cax:CATYP_03675. These are probably homologs, not this organism's own genes.

1. 5,10-methylenetetrahydromethanopterin:glycine hydroxymethyltransferase, EC 2.1.2.-, 2.1.2.1
   H4MPT + L-Serine <=> 5,10-Methylenetetrahydromethanopterin + H2O + Glycine  (cytosol)
   Genes: cax:CATYP_03675

2. Fructose-Bisphosphate Aldolase, Putative, EC 4.1.2.13
   Glycerone-phosphate + Glyceraldehyde3-phosphate <=> D-fructose-1,6-bisphosphate  (cytosol)
   Genes: cax:CATYP_09340

3. Fructose-1,6-Bisphosphatase, Putative / D-Fructose-1,6-Bisphosphate 1-Phosphohydrolase, Putative / Fbpase, Putative, EC 3.1.3.11
   D-fructose-1,6-bisphosphate + H2O <=> Phosphate + D-fructose-6-phosphate  (cytosol)
   Genes: cax:CATYP_03715

4. Phosphofructokinase, EC 2.7.1.11
   ATP + D-fructose-6-phosphate <=> ADP + H+ + D-fructose-1,6-bisphosphate  (cytosol)
   Genes: cax:CATYP_06210

Subsystem: Methane metabolism